# Metabolic pathways - Rouxiella chamberiensis (part 6 of 7)
KEGG pathway rcb01100
Organism: Rouxiella chamberiensis (Prokaryotes > Bacteria > Enterobacteria > Rouxiella)
The steps and any description are KEGG's general ones. This genome's genes are matched to them by orthology.

Further reactions
dADP <=> dAMP. ATP + dAMP <=> ADP + dADP (R01547, EC 2.7.4.3). Catalysed by adenylate kinase: adk.
dAMP <=> Deoxyadenosine. dAMP + H2O <=> Deoxyadenosine + Orthophosphate (R02088, EC 3.1.3.5, 3.1.3.89). Catalysed by 5'/3'-nucleotidase: surE; 5'-deoxynucleotidase: yfbR.
Deoxyadenosine <=> Deoxyinosine. Deoxyadenosine + H2O <=> Deoxyinosine + Ammonia (R02556, EC 3.5.4.4). Catalysed by adenosine deaminase: add.
Deoxyadenosine <=> Adenine. Deoxyadenosine + Orthophosphate <=> Adenine + 2-Deoxy-D-ribose 1-phosphate (R02557, EC 2.4.2.1). Catalysed by purine-nucleoside phosphorylase: deoD.
Dimethyl sulfone <=> Methanesulfonic acid. Dimethyl sulfone + 2 Reduced FMN + 2 Oxygen <=> Methanesulfonic acid + Formaldehyde + 2 FMN + 2 H2O (R10203, EC 1.14.14.35). Catalysed by dimethylsulfone monooxygenase: sfnG (O1V66_08625).
Methanesulfonic acid <=> Sulfite. Methanesulfonic acid + Reduced FMN + Oxygen <=> FMN + Sulfite + H2O + Formaldehyde (R10206, EC 1.14.14.34, 1.14.14.5). Catalysed by FMN reductase: ssuE (O1V66_11065); alkanesulfonate monooxygenase: O1V66_07665, ssuD (O1V66_08630), ssuD (O1V66_11075).
L-Methionine <=> Methanethiol. L-Methionine + H2O <=> Methanethiol + Ammonia + 2-Oxobutanoate (R00654, EC 4.4.1.11). Catalysed by methionine-gamma-lyase: O1V66_17720.
L-Methionine <=> L-Methionine S-oxide. L-Methionine + Thioredoxin disulfide + H2O <=> L-Methionine S-oxide + Thioredoxin (R02025, EC 1.8.4.14). Catalysed by L-methionine (R)-S-oxide reductase: O1V66_10040.
Cob(I)yrinate a,c diamide <=> Adenosyl cobyrinate a,c diamide. Cob(I)yrinate a,c diamide + ATP <=> Adenosyl cobyrinate a,c diamide + Triphosphate (R05220, EC 2.5.1.17). Catalysed by cob(I)alamin adenosyltransferase: cobO.
1-(5'-Phosphoribosyl)-5-amino-4-imidazolecarboxamide <=> 5-Amino-4-imidazolecarboxyamide. 1-(5'-Phosphoribosyl)-5-amino-4-imidazolecarboxamide + Diphosphate <=> 5-Amino-4-imidazolecarboxyamide + 5-Phospho-alpha-D-ribose 1-diphosphate (R04378, EC 2.4.2.7). Catalysed by adenine phosphoribosyltransferase: apt.
Hypoxanthine <=> Deoxyinosine. Deoxyinosine + Orthophosphate <=> Hypoxanthine + 2-Deoxy-D-ribose 1-phosphate (R02748, EC 2.4.2.1). Catalysed by purine-nucleoside phosphorylase: deoD.
IMP <=> Hypoxanthine. IMP + Diphosphate <=> Hypoxanthine + 5-Phospho-alpha-D-ribose 1-diphosphate (R01132, EC 2.4.2.8). Catalysed by hypoxanthine phosphoribosyltransferase: hpt.
IMP <=> GMP. IMP + Ammonia + NADP+ <=> GMP + NADPH + H+ (R01134, EC 1.7.1.7). Catalysed by GMP reductase: O1V66_14320.
Dimethylallyl diphosphate <=> tRNA containing 6-isopentenyladenosine. Dimethylallyl diphosphate + tRNA adenine <=> Diphosphate + tRNA containing 6-isopentenyladenosine (R01122, EC 2.5.1.75). Catalysed by tRNA dimethylallyltransferase: miaA (O1V66_19370).
3-Methyl-2-oxobutanoic acid <=> L-Valine. L-Valine + Pyruvate <=> 3-Methyl-2-oxobutanoic acid + L-Alanine (R01215, EC 2.6.1.66). Catalysed by valine--pyruvate aminotransferase: O1V66_17445; alanine-synthesizing transaminase: O1V66_02140.
2-Oxobutanoate <=> Propanoyl-CoA. 2-Oxobutanoate + CoA <=> Propanoyl-CoA + Formate (R06987, EC 2.3.1.54). Catalysed by formate C-acetyltransferase: pflB.
alpha-D-Glucose <=> D-Fructose (R00878, EC 5.3.1.5). Catalysed by xylose isomerase: O1V66_03220, O1V66_20565.
D-Fructose <=> D-Fructose 6-phosphate. ATP + D-Fructose <=> ADP + D-Fructose 6-phosphate (R00760, EC 2.7.1.4). Catalysed by fructokinase: mak (O1V66_13205).
D-Fructose 1-phosphate <=> D-Fructose 1,6-bisphosphate. ATP + D-Fructose 1-phosphate <=> ADP + D-Fructose 1,6-bisphosphate (R13203, EC 2.7.1.56). Catalysed by 1-phosphofructokinase: fruK (O1V66_02855).
D-Mannose <=> D-Mannose 6-phosphate. Protein N(pi)-phospho-L-histidine + D-Mannose <=> Protein histidine + D-Mannose 6-phosphate (R02630, EC 2.7.1.191). Catalysed by mannose PTS system EIIAB component: manX (O1V66_10230); mannose PTS system EIIC component: O1V66_10235; mannose PTS system EIID component: O1V66_10240.
alpha-D-Glucose <=> beta-D-Glucose (R01602, EC 5.1.3.3). Catalysed by aldose 1-epimerase: galM.
beta-D-Glucose <=> beta-D-Glucose 6-phosphate. ATP + beta-D-Glucose <=> ADP + beta-D-Glucose 6-phosphate (R01600, EC 2.7.1.2). Catalysed by glucokinase: glk.
alpha-D-Glucose 6-phosphate <=> alpha-D-Glucose. Protein N(pi)-phospho-L-histidine + D-Glucose <=> Protein histidine + alpha-D-Glucose 6-phosphate (R02738, EC 2.7.1.199). Catalysed by sugar PTS system EIIA component: crr (O1V66_01185); glucose PTS system EIICB or EIICBA component: ptsG (O1V66_10460); maltose/glucose PTS system EIICB component: O1V66_21270.
CTP <=> CMP. CTP + H2O <=> CMP + Diphosphate (R00515, EC 3.6.1.65, 3.6.1.-). Catalysed by nucleoside triphosphate pyrophosphatase: O1V66_15355; (d)CTP diphosphatase: O1V66_05810.
CMP <=> Cytidine. CMP + H2O <=> Cytidine + Orthophosphate (R00511, EC 3.1.3.5). Catalysed by 5'/3'-nucleotidase: surE.
Cytidine <=> Uridine. Cytidine + H2O <=> Uridine + Ammonia (R01878, EC 3.5.4.5). Catalysed by cytidine deaminase: cdd (O1V66_11385).
Uracil <=> Cytosine. Cytosine + H2O <=> Uracil + Ammonia (R00974, EC 3.5.4.1). Catalysed by cytosine/creatinine deaminase: O1V66_18720.
CDP <=> CMP. ATP + CMP <=> ADP + CDP (R00512, EC 2.7.4.25). Catalysed by CMP/dCMP kinase: cmk (O1V66_11205).
dCTP <=> dCMP. dCTP + H2O <=> dCMP + Diphosphate (R01668, EC 3.6.1.65). Catalysed by (d)CTP diphosphatase: O1V66_05810.
dCTP <=> dUTP. dCTP + H2O <=> dUTP + Ammonia (R02325, EC 3.5.4.13). Catalysed by dCTP deaminase: dcd (O1V66_05845).
dUDP <=> dUMP. ATP + dUMP <=> ADP + dUDP (R02098, EC 2.7.4.9). Catalysed by dTMP kinase: tmk.
L-Lysine <=> (3S)-3,6-Diaminohexanoate (R00461, EC 5.4.3.2). Catalysed by lysine 2,3-aminomutase: O1V66_03355.
L-Serine <=> D-Serine (R00589, EC 5.1.1.10). Catalysed by amino-acid racemase: O1V66_01365.
D-Serine <=> Pyruvate. D-Serine <=> Pyruvate + Ammonia (R00221, EC 4.3.1.18). Catalysed by D-serine dehydratase: O1V66_14050.
L-Serine <=> 5,10-Methylenetetrahydromethanopterin. L-Serine + 5,6,7,8-Tetrahydromethanopterin <=> 5,10-Methylenetetrahydromethanopterin + Glycine + H2O (R09099, EC 2.1.2.1). Catalysed by glycine hydroxymethyltransferase: O1V66_00600.
Chitobiose <=> N-Acetyl-D-glucosamine. Chitobiose + H2O <=> 2 N-Acetyl-D-glucosamine (R00022, EC 3.2.1.52). Catalysed by beta-N-acetylhexosaminidase: nagZ (O1V66_10430).
Uroporphyrinogen I <=> Coproporphyrinogen I. Uroporphyrinogen I <=> Coproporphyrinogen I + 4 CO2 (R04972, EC 4.1.1.37). Catalysed by uroporphyrinogen decarboxylase: hemE.
Heme <=> Heme O. Heme + H2O + trans,trans-Farnesyl diphosphate <=> Heme O + Diphosphate (R07411, EC 2.5.1.141). Catalysed by heme o synthase: cyoE (O1V66_12990).
Hydroxyproline <=> L-1-Pyrroline-3-hydroxy-5-carboxylate. Hydroxyproline + NAD+ <=> L-1-Pyrroline-3-hydroxy-5-carboxylate + NADH + H+ (R03291, EC 1.5.1.2). Catalysed by pyrroline-5-carboxylate reductase: proC.
Hydroxyproline <=> L-1-Pyrroline-3-hydroxy-5-carboxylate. Hydroxyproline + NADP+ <=> L-1-Pyrroline-3-hydroxy-5-carboxylate + NADPH + H+ (R03293, EC 1.5.1.2). Catalysed by pyrroline-5-carboxylate reductase: proC.
alpha-D-Ribose 1-phosphate <=> D-Ribose 5-phosphate (R01057, EC 5.4.2.7). Catalysed by phosphopentomutase: deoB (O1V66_14780).
UMP <=> UTP. UTP + H2O <=> UMP + Diphosphate (R00662, EC 3.6.1.-). Catalysed by nucleoside triphosphate pyrophosphatase: O1V66_15355; UTP pyrophosphatase: O1V66_19840.
UMP <=> Uridine. UMP + H2O <=> Uridine + Orthophosphate (R00963, EC 3.1.3.5). Catalysed by 5'/3'-nucleotidase: surE.
UMP <=> Uracil. UMP + Diphosphate <=> Uracil + 5-Phospho-alpha-D-ribose 1-diphosphate (R00966, EC 2.4.2.9). Catalysed by uracil phosphoribosyltransferase: upp (O1V66_00930).
Riboflavin <=> FMN. FMN + H2O <=> Riboflavin + Orthophosphate (R00548, EC 3.1.3.102, 3.1.3.2). Catalysed by acid phosphatase (class A): O1V66_13035; FMN hydrolase / 5-amino-6-(5-phospho-D-ribitylamino)uracil phosphatase: O1V66_18375; FMN hydrolase / 5-amino-6-(5-phospho-D-ribitylamino)uracil phosphatase: yigB.
Thiamin diphosphate <=> Thiamin monophosphate. Thiamin diphosphate + H2O <=> Thiamin monophosphate + Orthophosphate (R00615, EC 3.6.1.-). Catalysed by ribosome biogenesis GTPase / thiamine phosphate phosphatase: rsgA.
Thiamin diphosphate <=> Thiamin triphosphate. Thiamin diphosphate + ADP <=> Thiamin triphosphate + AMP (R11319, EC 2.7.4.3). Catalysed by adenylate kinase: adk.
Inositol 1-phosphate <=> myo-Inositol. Inositol 1-phosphate + H2O <=> myo-Inositol + Orthophosphate (R01185, EC 3.1.3.25). Catalysed by myo-inositol-1(or 4)-monophosphatase: suhB, O1V66_15475.
myo-Inositol <=> 2,4,6/3,5-Pentahydroxycyclohexanone. myo-Inositol + NAD+ <=> 2,4,6/3,5-Pentahydroxycyclohexanone + NADH + H+ (R01183, EC 1.1.1.18). Catalysed by myo-inositol 2-dehydrogenase / D-chiro-inositol 1-dehydrogenase: iolG (O1V66_06425).
2,4,6/3,5-Pentahydroxycyclohexanone <=> 3D-3,5/4-Trihydroxycyclohexane-1,2-dione. 2,4,6/3,5-Pentahydroxycyclohexanone <=> 3D-3,5/4-Trihydroxycyclohexane-1,2-dione + H2O (R02782, EC 4.2.1.44). Catalysed by inosose dehydratase: iolE (O1V66_08585).
3D-3,5/4-Trihydroxycyclohexane-1,2-dione <=> 5-Deoxy-D-glucuronate. 3D-3,5/4-Trihydroxycyclohexane-1,2-dione + H2O <=> 5-Deoxy-D-glucuronate (R08603, EC 3.7.1.22). Catalysed by 3D-(3,5/4)-trihydroxycyclohexane-1,2-dione acylhydrolase (decyclizing): iolD (O1V66_01415).
5-Deoxy-D-glucuronate <=> 2-Deoxy-5-keto-D-gluconic acid (R08503, EC 5.3.1.30). Catalysed by 5-deoxy-glucuronate isomerase: iolB (O1V66_00340).
Menaquinone <=> Menaquinol. Menaquinone + H+ + NADH <=> Menaquinol + NAD+ (R02964, EC 1.6.5.2). Catalysed by NAD(P)H dehydrogenase (quinone): wrbA (O1V66_18185); NAD(P)H dehydrogenase (quinone): O1V66_17280.
2-Polyprenyl-6-methoxyphenol <=> 2-Polyprenyl-6-methoxy-1,4-benzoquinone. 2-Polyprenyl-6-methoxyphenol + Oxygen <=> 2-Polyprenyl-6-methoxy-1,4-benzoquinone + H2O (R08773, EC 1.14.13.-). Catalysed by 2-octaprenyl-6-methoxyphenol hydroxylase: ubiH.
2-Polyprenyl-6-methoxy-1,4-benzoquinone <=> 2-Polyprenyl-3-methyl-6-methoxy-1,4-benzoquinone. 2-Polyprenyl-6-methoxy-1,4-benzoquinone + S-Adenosyl-L-methionine <=> 2-Polyprenyl-3-methyl-6-methoxy-1,4-benzoquinone + S-Adenosyl-L-homocysteine (R08774). Catalysed by demethylmenaquinone methyltransferase / 2-methoxy-6-polyprenyl-1,4-benzoquinol methylase: ubiE.
2-Polyprenyl-3-methyl-6-methoxy-1,4-benzoquinone <=> 2-Polyprenyl-3-methyl-5-hydroxy-6-methoxy-1,4-benzoquinone. 2-Polyprenyl-3-methyl-6-methoxy-1,4-benzoquinone + Reduced acceptor + Oxygen <=> 2-Polyprenyl-3-methyl-5-hydroxy-6-methoxy-1,4-benzoquinone + Acceptor + H2O (R08775, EC 1.14.13.-). Catalysed by 3-demethoxyubiquinol 3-hydroxylase: ubiF.
Links Ubiquinol and Ubiquinone. 2 Ubiquinol + Oxygen + 4 H+ <=> 2 Ubiquinone + 2 H2O + 4 H+ (R11325, EC 7.1.1.7). Catalysed by cytochrome bd ubiquinol oxidase subunit I: O1V66_00880, O1V66_07545, cydA (O1V66_12105); cytochrome bd ubiquinol oxidase subunit II: cydB (O1V66_00885), cydB (O1V66_12100).
Links Ubiquinol and Ubiquinone. 2 Ubiquinol + Oxygen + 8 H+ <=> 2 Ubiquinone + 2 H2O + 8 H+ (R11335, EC 7.1.1.3). Catalysed by cytochrome o ubiquinol oxidase subunit II: cyoA (O1V66_12970); cytochrome o ubiquinol oxidase subunit I: cyoB (O1V66_12975).
UDP-N-acetylmuramoyl-L-alanyl-gamma-D-glutamyl-meso-2,6-diaminopimelate <=> UDP-N-acetylmuramoyl-L-alanyl-D-glutamyl-6-carboxy-L-lysyl-D-alanyl-D-alanine. ATP + UDP-N-acetylmuramoyl-L-alanyl-gamma-D-glutamyl-meso-2,6-diaminopimelate + D-Alanyl-D-alanine <=> ADP + Orthophosphate + UDP-N-acetylmuramoyl-L-alanyl-D-glutamyl-6-carboxy-L-lysyl-D-alanyl-D-alanine (R04617, EC 6.3.2.10). Catalysed by UDP-N-acetylmuramoyl-tripeptide--D-alanyl-D-alanine ligase: murF (O1V66_14415).
Undecaprenyl-diphospho-N-acetylmuramoyl-L-alanyl-D-glutamyl-meso-2,6-diaminopimeloyl-D-alanyl-D-alanine <=> Undecaprenyl-diphospho-N-acetylmuramoyl-(N-acetylglucosamine)-L-alanyl-D-glutamyl-meso-2,6-diaminopimeloyl-D-alanyl-D-alanine. Undecaprenyl-diphospho-N-acetylmuramoyl-L-alanyl-D-glutamyl-meso-2,6-diaminopimeloyl-D-alanyl-D-alanine + UDP-N-acetyl-alpha-D-glucosamine <=> Undecaprenyl-diphospho-N-acetylmuramoyl-(N-acetylglucosamine)-L-alanyl-D-glutamyl-meso-2,6-diaminopimeloyl-D-alanyl-D-alanine + UDP (R05032, EC 2.4.1.227). Catalysed by UDP-N-acetylglucosamine--N-acetylmuramyl-(pentapeptide) pyrophosphoryl-undecaprenol N-acetylglucosamine transferase: murG (O1V66_14395).
UDP-glucose <=> alpha,alpha'-Trehalose 6-phosphate. UDP-glucose + alpha-D-Glucose 6-phosphate <=> UDP + alpha,alpha'-Trehalose 6-phosphate (R02737, EC 2.4.1.15). Catalysed by trehalose 6-phosphate synthase: otsA (O1V66_03260).
alpha,alpha'-Trehalose 6-phosphate <=> alpha,alpha-Trehalose. alpha,alpha'-Trehalose 6-phosphate + H2O <=> alpha,alpha-Trehalose + Orthophosphate (R02778, EC 3.1.3.12). Catalysed by trehalose 6-phosphate phosphatase: otsB (O1V66_03265).
Cellobiose <=> D-Glucose. Cellobiose + H2O <=> 2 D-Glucose (R00306, EC 3.2.1.21). Catalysed by beta-glucosidase: bglX.
Cellodextrin <=> Cellobiose. Cellodextrin + (n-2) H2O <=> (n-2) D-Glucose + Cellobiose (R02887, EC 3.2.1.21). Catalysed by beta-glucosidase: bglX.
beta-D-Glucoside <=> D-Glucose. beta-D-Glucoside + H2O <=> D-Glucose + ROH (R03527, EC 3.2.1.21). Catalysed by beta-glucosidase: bglX.
D-Glucuronolactone <=> D-Glucarate. D-Glucuronolactone + NAD+ + 2 H2O <=> D-Glucarate + NADH + H+ (R02957, EC 1.2.1.3). Catalysed by aldehyde dehydrogenase (NAD+): O1V66_06320.
L-Gulonate <=> D-Fructuronate. L-Gulonate + NAD+ <=> D-Fructuronate + NADH + H+ (R10848, EC 1.1.1.380). Catalysed by L-gulonate 5-dehydrogenase: O1V66_00820.
3-Dehydro-L-gulonate <=> 3-Dehydro-L-gulonate 6-phosphate. 3-Dehydro-L-gulonate + ATP <=> 3-Dehydro-L-gulonate 6-phosphate + ADP (R07127, EC 2.7.1.53). Catalysed by L-xylulokinase: O1V66_03840.
L-Xylulose <=> L-Xylulose 5-phosphate. ATP + L-Xylulose <=> ADP + L-Xylulose 5-phosphate (R01901, EC 2.7.1.53). Catalysed by L-xylulokinase: O1V66_03840.
L-Xylulose <=> L-Xylulose 1-phosphate. ATP + L-Xylulose <=> ADP + L-Xylulose 1-phosphate (R01902, EC 2.7.1.5). Catalysed by rhamnulokinase: rhaB (O1V66_18485).
L-Xylulose 1-phosphate <=> Glycolaldehyde. L-Xylulose 1-phosphate <=> Glycerone phosphate + Glycolaldehyde (R01785, EC 4.1.2.19). Catalysed by rhamnulose-1-phosphate aldolase: rhaD (O1V66_18495).
O-Succinyl-L-homoserine <=> 2-Oxobutanoate. O-Succinyl-L-homoserine + H2O <=> 2-Oxobutanoate + Succinate + Ammonia (R00999, EC 2.5.1.48). Catalysed by cystathionine gamma-synthase: metB.
O-Succinyl-L-homoserine <=> L-Homocysteine. O-Succinyl-L-homoserine + Hydrogen sulfide <=> L-Homocysteine + Succinate (R01288, EC 2.5.1.48). Catalysed by cystathionine gamma-synthase: metB.
Indolepyruvate <=> Indole-3-acetaldehyde. Indolepyruvate <=> Indole-3-acetaldehyde + CO2 (R01974, EC 4.1.1.74). Catalysed by indolepyruvate decarboxylase: O1V66_01350.
Indole-3-acetaldehyde <=> Indole-3-acetate. Indole-3-acetaldehyde + NAD+ + H2O <=> Indole-3-acetate + NADH + H+ (R02678, EC 1.2.1.3). Catalysed by aldehyde dehydrogenase (NAD+): O1V66_06320.
3-Indoleacetonitrile <=> Indole-3-acetate. 3-Indoleacetonitrile + 2 H2O <=> Indole-3-acetate + Ammonia (R03093, EC 3.5.5.1). Catalysed by nitrilase: O1V66_04665, O1V66_15510.
3-Hydroxyanthranilate <=> Cinnavalininate. 2 3-Hydroxyanthranilate + 4 Oxygen <=> Cinnavalininate + 2 Superoxide + 2 Hydrogen peroxide + 2 H+ (R02670, EC 1.11.1.21). Catalysed by catalase-peroxidase: O1V66_02970.
Nicotinate <=> Nicotinamide. Nicotinamide + H2O <=> Nicotinate + Ammonia (R01268, EC 3.5.1.19). Catalysed by nicotinamidase/pyrazinamidase: pncA (O1V66_05675).
Nicotinate D-ribonucleotide <=> Deamino-NAD+. Deamino-NAD+ + H2O <=> AMP + Nicotinate D-ribonucleotide (R03004, EC 3.6.1.22). Catalysed by NAD+ diphosphatase: nudC (O1V66_15820).
Nicotinate D-ribonucleotide <=> Nicotinate D-ribonucleoside. Nicotinate D-ribonucleotide + H2O <=> Nicotinate D-ribonucleoside + Orthophosphate (R03346, EC 3.1.3.5). Catalysed by 5'/3'-nucleotidase: surE.
Nicotinate D-ribonucleoside <=> Nicotinate. Nicotinate D-ribonucleoside + Orthophosphate <=> Nicotinate + alpha-D-Ribose 1-phosphate + H+ (R02295, EC 2.4.2.1). Catalysed by purine-nucleoside phosphorylase: deoD.
NAD+ <=> NADP+. ATP + NAD+ <=> ADP + NADP+ (R00104, EC 2.7.1.23). Catalysed by NAD+ kinase: nadK (O1V66_13425).
NAD+ <=> Nicotinamide. NAD+ + Histone N6-acetyl-L-lysine + H2O <=> Nicotinamide + Histone-L-lysine + O-Acetyl-ADP-ribose + H+ (R10633, EC 2.3.1.286). Catalysed by NAD-dependent protein deacetylase/lipoamidase: cobB (O1V66_10395).
NAD+ <=> Nicotinamide. NAD+ + Protein N6-acetyl-L-lysine + H2O <=> Nicotinamide + Protein lysine + O-Acetyl-ADP-ribose + H+ (R10634, EC 2.3.1.286). Catalysed by NAD-dependent protein deacetylase/lipoamidase: cobB.
NAD+ <=> NADP+. NADPH + NAD+ + H+ <=> NADP+ + NADH + H+ (R13176, EC 7.1.1.1). Catalysed by proton-translocating NAD(P)+ transhydrogenase subunit alpha: pntA (O1V66_07730).
dGDP <=> dGTP. dGTP + Pyruvate <=> dGDP + Phosphoenolpyruvate (R01858, EC 2.7.1.40). Catalysed by pyruvate kinase: pyk, pykF.
dGDP <=> dGMP. ATP + dGMP <=> ADP + dGDP (R02090, EC 2.7.4.8). Catalysed by guanylate kinase: gmk.
dCDP <=> dCMP. ATP + dCMP <=> ADP + dCDP (R01665, EC 2.7.4.25). Catalysed by CMP/dCMP kinase: cmk.
2-(alpha-D-Mannosyl)-3-phosphoglycerate <=> 2-O-(alpha-D-Mannosyl)-D-glycerate. 2-(alpha-D-Mannosyl)-3-phosphoglycerate + H2O <=> 2-O-(alpha-D-Mannosyl)-D-glycerate + Orthophosphate (R05790, EC 3.1.3.70). Catalysed by mannosyl-3-phosphoglycerate phosphatase: O1V66_07705.
L-Alanine <=> D-Alanine (R00401, EC 5.1.1.1). Catalysed by alanine racemase: dadX (O1V66_05505).
Formate <=> Oxalate. Oxalate <=> Formate + CO2 (R00522, EC 4.1.1.2). Catalysed by oxalate decarboxylase: O1V66_04430.
L-Arginine <=> D-Arginine (R00567, EC 5.1.1.10). Catalysed by amino-acid racemase: O1V66_01365.
Indole <=> L-Tryptophan. L-Serine + Indole <=> L-Tryptophan + H2O (R00674, EC 4.2.1.20). Catalysed by tryptophan synthase alpha chain: trpA; tryptophan synthase beta chain: trpB.
3-Dehydroshikimate <=> Shikimate. Shikimate + PQQ <=> 3-Dehydroshikimate + PQQH2 (R02415, EC 1.1.5.8). Catalysed by quinate dehydrogenase (quinone): O1V66_03870.
Pyridoxal phosphate <=> Pyridoxamine phosphate. Pyridoxamine phosphate + H2O + Oxygen <=> Pyridoxal phosphate + Ammonia + Hydrogen peroxide (R00277, EC 1.4.3.5). Catalysed by pyridoxamine 5'-phosphate oxidase: pdxH.
Pyridoxamine phosphate <=> Pyridoxamine. ATP + Pyridoxamine <=> ADP + Pyridoxamine phosphate (R02493, EC 2.7.1.35). Catalysed by pyridoxine kinase: pdxY.
D-Glucono-1,5-lactone <=> D-Glucose. D-Glucose + Quinone <=> D-Glucono-1,5-lactone + Hydroquinone (R00305, EC 1.1.5.9). Catalysed by glucose dehydrogenase: O1V66_02590, O1V66_06435, O1V66_07240.
D-Glucono-1,5-lactone <=> beta-D-Glucose. beta-D-Glucose + NAD+ <=> D-Glucono-1,5-lactone + NADH + H+ (R01520, EC 1.1.1.47). Catalysed by glucose 1-dehydrogenase: O1V66_04695.
D-Glucono-1,5-lactone <=> beta-D-Glucose. beta-D-Glucose + NADP+ <=> D-Glucono-1,5-lactone + NADPH + H+ (R01521, EC 1.1.1.47). Catalysed by glucose 1-dehydrogenase: O1V66_04695.
D-Glucono-1,5-lactone <=> D-Glucose. D-Glucose + Ubiquinone <=> D-Glucono-1,5-lactone + Ubiquinol (R06620, EC 1.1.5.2). Catalysed by quinoprotein glucose dehydrogenase: O1V66_12555.
D-Gluconic acid <=> 6-Phospho-D-gluconate. ATP + D-Gluconic acid <=> ADP + 6-Phospho-D-gluconate (R01737, EC 2.7.1.12). Catalysed by gluconokinase: O1V66_18440.
2-Dehydro-3-deoxy-D-gluconate <=> (4S)-4,6-Dihydroxy-2,5-dioxohexanoate. 2-Dehydro-3-deoxy-D-gluconate + NAD+ <=> (4S)-4,6-Dihydroxy-2,5-dioxohexanoate + NADH + H+ (R01542, EC 1.1.1.127). Catalysed by 2-dehydro-3-deoxy-D-gluconate 5-dehydrogenase: kduD (O1V66_09995).
O-Phospho-L-serine <=> L-Cysteine. O-Phospho-L-serine + Hydrogen sulfide <=> L-Cysteine + Orthophosphate (R07274, EC 2.5.1.47). Catalysed by cysteine synthase: cysK, O1V66_08645.
Thiamine <=> 5-(2-Hydroxyethyl)-4-methylthiazole + 4-Amino-5-hydroxymethyl-2-methylpyrimidine. Thiamine + H2O <=> 4-Amino-5-hydroxymethyl-2-methylpyrimidine + 5-(2-Hydroxyethyl)-4-methylthiazole + H+ (R02133, EC 3.5.99.2). Catalysed by thiaminase (transcriptional activator TenA): O1V66_06490.
Thiamine <=> Thiamin monophosphate. ATP + Thiamine <=> ADP + Thiamin monophosphate (R02134, EC 2.7.1.89). Catalysed by thiamine kinase: O1V66_10440.
4-Amino-5-aminomethyl-2-methylpyrimidine <=> 4-Amino-5-hydroxymethyl-2-methylpyrimidine. 4-Amino-5-aminomethyl-2-methylpyrimidine + H2O <=> 4-Amino-5-hydroxymethyl-2-methylpyrimidine + Ammonia (R09993, EC 3.5.99.2). Catalysed by thiaminase (transcriptional activator TenA): O1V66_06490.
Thymidine <=> dTMP. ATP + Thymidine <=> ADP + dTMP (R01567, EC 2.7.1.21). Catalysed by thymidine kinase: O1V66_09435.
dTTP <=> dTMP. dTTP + H2O <=> dTMP + Diphosphate (R11323, EC 3.6.1.-). Catalysed by nucleoside triphosphate pyrophosphatase: O1V66_15355.
Thymidine <=> dTMP. dTMP + H2O <=> Thymidine + Orthophosphate (R01569, EC 3.1.3.5, 3.1.3.89). Catalysed by 5'/3'-nucleotidase: surE; 5'-deoxynucleotidase: yfbR.
7,8-Diaminononanoate <=> 8-Amino-7-(carboxyamino)nonanoate. 7,8-Diaminononanoate + CO2 <=> 8-Amino-7-(carboxyamino)nonanoate (R12933, EC 6.3.3.3). Catalysed by dethiobiotin synthetase: bioD.
3-Hydroxypimeloyl-CoA <=> 3-Oxopimeloyl-CoA. 3-Hydroxypimeloyl-CoA + NAD+ <=> 3-Oxopimeloyl-CoA + NADH + H+ (R05305, EC 1.1.1.35). Catalysed by 3-hydroxyacyl-CoA dehydrogenase / enoyl-CoA hydratase / 3-hydroxybutyryl-CoA epimerase / enoyl-CoA isomerase: fadB.
3-Oxopimeloyl-CoA <=> Glutaryl-CoA. 3-Oxopimeloyl-CoA + CoA <=> Glutaryl-CoA + Acetyl-CoA (R05586, EC 2.3.1.16). Catalysed by acetyl-CoA acyltransferase: fadI, fadA.
Biotin <=> Biotinyl-5'-AMP. ATP + Biotin <=> Diphosphate + Biotinyl-5'-AMP (R01074, EC 6.3.4.15). Catalysed by BirA family transcriptional regulator, biotin operon repressor / biotin---[acetyl-CoA-carboxylase] ligase: birA (O1V66_15930).
Biotinyl-5'-AMP <=> Holo-[carboxylase]. Biotinyl-5'-AMP + Apo-[carboxylase] <=> AMP + Holo-[carboxylase] (R05145, EC 6.3.4.15). Catalysed by BirA family transcriptional regulator, biotin operon repressor / biotin---[acetyl-CoA-carboxylase] ligase: birA.
(S)-Allantoin <=> (R)(-)-Allantoin (R03925, EC 5.1.99.3). Catalysed by allantoin racemase: O1V66_00095.
Allantoate <=> (S)-Ureidoglycine. Allantoate + H2O <=> (S)-Ureidoglycine + Ammonia + CO2 (R02423, EC 3.5.3.9). Catalysed by allantoate deiminase: hpxK (O1V66_00155).
HCO3- <=> CO2. HCO3- + H+ <=> CO2 + H2O (R10092, EC 4.2.1.1). Catalysed by carbonic anhydrase: can (O1V66_14200), O1V66_14870.
(S)-Ureidoglycine <=> Glycine. (S)-Ureidoglycine + Glyoxylate <=> Glycine + Oxalureate (R10908, EC 2.6.1.112). Catalysed by (S)-ureidoglycine---glyoxylate transaminase: O1V66_00150.
Starch <=> Dextrin. Starch <=> Dextrin + Maltose (R02112, EC 3.2.1.1). Catalysed by alpha-amylase: amyA (O1V66_08295).
Maltodextrin <=> Maltose. Maltodextrin + H2O <=> Maltose (R11262, EC 3.2.1.1). Catalysed by alpha-amylase: amyA.
Maltose <=> D-Glucose. Amylose + n D-Glucose <=> n Maltose (R05196, EC 2.4.1.25). Catalysed by 4-alpha-glucanotransferase: malQ.
Tetrahydrobiopterin <=> 7,8-Dihydrobiopterin. Tetrahydrobiopterin + NADP+ <=> 7,8-Dihydrobiopterin + NADPH + H+ (R11765, EC 1.5.1.3). Catalysed by dihydrofolate reductase: folA.
L-Ornithine <=> L-Proline. L-Ornithine <=> L-Proline + Ammonia (R00671, EC 4.3.1.12). Catalysed by ornithine cyclodeaminase: O1V66_04900.
O-Acetyl-L-serine <=> S-Sulfo-L-cysteine. O-Acetyl-L-serine + Thiosulfate <=> S-Sulfo-L-cysteine + Acetate (R03132, EC 2.5.1.144). Catalysed by S-sulfo-L-cysteine synthase (O-acetyl-L-serine-dependent): cysM (O1V66_01170).
Naringenin <=> Naringenin 7-O-beta-D-glucoside. Naringenin 7-O-beta-D-glucoside + H2O <=> Naringenin + beta-D-Glucose (R13081, EC 3.2.1.21). Catalysed by beta-glucosidase: bglX.
Tyramine <=> 4-Hydroxyphenylacetaldehyde. Tyramine + H2O + Oxygen <=> 4-Hydroxyphenylacetaldehyde + Ammonia + Hydrogen peroxide (R02382, EC 1.4.3.-). Catalysed by tyramine oxidase subunit A: O1V66_04845; tyramine oxidase subunit B: O1V66_04835.
L-2,4-Diaminobutanoate <=> 1,3-Diaminopropane. L-2,4-Diaminobutanoate <=> 1,3-Diaminopropane + CO2 (R07650, EC 4.1.1.86). Catalysed by L-2,4-diaminobutyrate decarboxylase: O1V66_06960.
(S)-4-Hydroxymandelonitrile <=> Dhurrin. Dhurrin + H2O <=> (S)-4-Hydroxymandelonitrile + beta-D-Glucose (R10035, EC 3.2.1.21). Catalysed by beta-glucosidase: bglX.
Reduced FMN <=> FMN. Reduced FMN + NADP+ <=> FMN + NADPH + H+ (R05706, EC 1.5.1.38). Catalysed by FMN reductase: ssuE.
Reduced FMN <=> Prenylated FMNH2. Dimethylallyl phosphate + Reduced FMN <=> Prenylated FMNH2 + Orthophosphate (R11225, EC 2.5.1.129). Catalysed by flavin prenyltransferase: O1V66_02035.
L-Ribulose 5-phosphate <=> L-Ribulose. ATP + L-Ribulose <=> ADP + L-Ribulose 5-phosphate (R02439, EC 2.7.1.16). Catalysed by ribulokinase: O1V66_02065.
S-Formylglutathione <=> Formate. S-Formylglutathione + H2O <=> Formate + Glutathione (R00527, EC 3.1.2.12). Catalysed by S-formylglutathione hydrolase: fghA (O1V66_11440).
Molybdoenzyme molybdenum cofactor <=> Guanylyl molybdenum cofactor. Molybdoenzyme molybdenum cofactor + GTP <=> Guanylyl molybdenum cofactor + Diphosphate (R11581, EC 2.7.7.77). Catalysed by molybdenum cofactor guanylyltransferase: mobA (O1V66_17110).
Ureidoacrylate <=> Aminoacrylate. Ureidoacrylate + H2O <=> Aminoacrylate + Carbamate (R09980, EC 3.5.1.110). Catalysed by ureidoacrylate peracid hydrolase: rutB.
Dopamine <=> 3,4-Dihydroxyphenylacetaldehyde. Dopamine + H2O + Oxygen <=> 3,4-Dihydroxyphenylacetaldehyde + Ammonia + Hydrogen peroxide (R04300, EC 1.4.3.-). Catalysed by tyramine oxidase subunit A: O1V66_04845; tyramine oxidase subunit B: O1V66_04835.
5-Oxoproline <=> L-Glutamate. ATP + 5-Oxoproline + 2 H2O <=> ADP + Orthophosphate + L-Glutamate (R00251, EC 3.5.2.9). Catalysed by 5-oxoprolinase (ATP-hydrolysing) subunit A: O1V66_03045, O1V66_07500, pxpA (O1V66_12180); 5-oxoprolinase (ATP-hydrolysing) subunit B: pxpB (O1V66_12190); 5-oxoprolinase (ATP-hydrolysing) subunit C: O1V66_07510, O1V66_12185.
Propanoate <=> Propanoyl-CoA. ATP + Propanoate + CoA <=> AMP + Diphosphate + Propanoyl-CoA (R00925, EC 6.2.1.1). Catalysed by acetyl-CoA synthetase: acs.
Propanoate <=> Propanoyl phosphate. ATP + Propanoate <=> ADP + Propanoyl phosphate (R01353, EC 2.7.2.1). Catalysed by acetate kinase: ackA.
D-Tagatose 6-phosphate <=> D-Tagatose 1,6-bisphosphate. D-Tagatose 6-phosphate + ATP <=> D-Tagatose 1,6-bisphosphate + ADP (R03236, EC 2.7.1.11). Catalysed by 6-phosphofructokinase 1: pfkA.
D-Tagatose 6-phosphate <=> D-Tagatose 1,6-bisphosphate. CTP + D-Tagatose 6-phosphate <=> CDP + D-Tagatose 1,6-bisphosphate (R03237, EC 2.7.1.11). Catalysed by 6-phosphofructokinase 1: pfkA.
D-Tagatose 6-phosphate <=> D-Tagatose 1,6-bisphosphate. UTP + D-Tagatose 6-phosphate <=> UDP + D-Tagatose 1,6-bisphosphate (R03238, EC 2.7.1.11). Catalysed by 6-phosphofructokinase 1: pfkA.
D-Tagatose 6-phosphate <=> D-Tagatose 1,6-bisphosphate. ITP + D-Tagatose 6-phosphate <=> IDP + D-Tagatose 1,6-bisphosphate (R03239, EC 2.7.1.11). Catalysed by 6-phosphofructokinase 1: pfkA.
myo-Inositol 4-phosphate <=> myo-Inositol. myo-Inositol 4-phosphate + H2O <=> myo-Inositol + Orthophosphate (R01186, EC 3.1.3.25). Catalysed by myo-inositol-1(or 4)-monophosphatase: suhB, O1V66_15475.
N-Carbamoylputrescine <=> Putrescine. N-Carbamoylputrescine + H2O <=> Putrescine + CO2 + Ammonia (R01152, EC 3.5.1.53). Catalysed by N-carbamoylputrescine amidase: O1V66_06580.
4-Aminobutyraldehyde <=> 4-Aminobutanoate. 4-Aminobutyraldehyde + NADP+ + H2O <=> 4-Aminobutanoate + NADPH + H+ (R01986, EC 1.2.1.3). Catalysed by aldehyde dehydrogenase (NAD+): O1V66_06320.
4-Aminobutyraldehyde <=> 4-Aminobutanoate. 4-Aminobutyraldehyde + NAD+ + H2O <=> 4-Aminobutanoate + NADH + H+ (R02549, EC 1.2.1.3). Catalysed by aldehyde dehydrogenase (NAD+): O1V66_06320.
Putrescine <=> N-Acetylputrescine. Acetyl-CoA + Putrescine <=> CoA + N-Acetylputrescine (R01154, EC 2.3.1.57). Catalysed by diamine N-acetyltransferase: speG (O1V66_00915).
Creatinine <=> N-Methylhydantoin. Creatinine + H2O <=> N-Methylhydantoin + Ammonia (R02922, EC 3.5.4.21). Catalysed by cytosine/creatinine deaminase: O1V66_18720.
N-Methylhydantoin <=> N-Carbamoylsarcosine. ATP + N-Methylhydantoin + 2 H2O <=> ADP + Orthophosphate + N-Carbamoylsarcosine (R03187, EC 3.5.2.14). Catalysed by N-methylhydantoinase A: O1V66_05130, O1V66_06265; N-methylhydantoinase B: O1V66_05125.
3'-Phosphoadenylyl sulfate <=> Adenylyl sulfate. 3'-Phosphoadenylyl sulfate + H2O <=> Adenylyl sulfate + Orthophosphate (R00508, EC 3.1.3.7). Catalysed by 3'(2'), 5'-bisphosphate nucleotidase: cysQ (O1V66_19460).
Parapyruvate <=> Pyruvate. Parapyruvate <=> 2 Pyruvate (R00008, EC 4.1.3.17). Catalysed by 4-hydroxy-4-methyl-2-oxoglutarate aldolase: O1V66_04360, O1V66_05020.
UDP-L-arabinose <=> UDP-L-arabinofuranose (R09009, EC 5.4.99.9). Catalysed by UDP-galactopyranose mutase: glf.
Lactose <=> alpha-D-Glucose + D-Galactose. Lactose + H2O <=> alpha-D-Glucose + D-Galactose (R01678, EC 3.2.1.23). Catalysed by beta-galactosidase: O1V66_20780.
sn-Glycerol 3-phosphate <=> Glycerone phosphate. sn-Glycerol 3-phosphate + NAD+ <=> Glycerone phosphate + NADH + H+ (R00842, EC 1.1.1.94). Catalysed by glycerol-3-phosphate dehydrogenase (NAD(P)+): gpsA (O1V66_16745).
sn-Glycerol 3-phosphate <=> Glycerone phosphate. sn-Glycerol 3-phosphate + NADP+ <=> Glycerone phosphate + NADPH + H+ (R00844, EC 1.1.1.94). Catalysed by glycerol-3-phosphate dehydrogenase (NAD(P)+): gpsA.
sn-Glycerol 3-phosphate <=> Glycerol. ATP + Glycerol <=> ADP + sn-Glycerol 3-phosphate (R00847, EC 2.7.1.30). Catalysed by glycerol kinase: glpK (O1V66_16685).
sn-Glycerol 3-phosphate <=> Glycerone phosphate. sn-Glycerol 3-phosphate + FAD <=> Glycerone phosphate + FADH2 (R00848, EC 1.1.5.3). Catalysed by glycerol-3-phosphate dehydrogenase: O1V66_03850.
sn-Glycerol 3-phosphate <=> 1-Acyl-sn-glycerol 3-phosphate. Acyl phosphate + sn-Glycerol 3-phosphate <=> 1-Acyl-sn-glycerol 3-phosphate + Orthophosphate (R12241, EC 2.3.1.275). Catalysed by acyl phosphate:glycerol-3-phosphate acyltransferase: plsY (O1V66_20215).
1,2-Diacyl-sn-glycerol <=> Phosphatidate. ATP + 1,2-Diacyl-sn-glycerol <=> ADP + Phosphatidate (R02240, EC 2.7.1.107). Catalysed by diacylglycerol kinase (ATP): O1V66_15665.
N-Acetyl-D-glucosamine 6-phosphate <=> D-Glucosamine 6-phosphate. N-Acetyl-D-glucosamine 6-phosphate + H2O <=> D-Glucosamine 6-phosphate + Acetate (R02059, EC 3.5.1.25). Catalysed by N-acetylglucosamine-6-phosphate deacetylase: nagA (O1V66_12300).
N-Acetyl-D-glucosamine 6-phosphate <=> N-Acetylmuramic acid 6-phosphate. (R)-Lactate + N-Acetyl-D-glucosamine 6-phosphate <=> N-Acetylmuramic acid 6-phosphate + H2O (R08555, EC 4.2.1.126). Catalysed by N-acetylmuramic acid 6-phosphate etherase: murQ (O1V66_13320).
4-(4-Deoxy-alpha-D-gluc-4-enuronosyl)-D-galacturonate <=> 5-Dehydro-4-deoxy-D-glucuronate. 4-(4-Deoxy-alpha-D-gluc-4-enuronosyl)-D-galacturonate <=> 2 5-Dehydro-4-deoxy-D-glucuronate (R04382, EC 4.2.2.6). Catalysed by oligogalacturonide lyase: O1V66_02475.
5-Dehydro-4-deoxy-D-glucuronate <=> (4S)-4,6-Dihydroxy-2,5-dioxohexanoate (R04383, EC 5.3.1.17). Catalysed by 4-deoxy-L-threo-5-hexosulose-uronate ketol-isomerase: kduI (O1V66_09990).
